1118060.3 (emmamglass/ProbioticsAndWomensHealth): Arginine and proline metabolism
Organism: Enorma massiliensis phI
17 reactions and 20 genes.
The model file names no subsystems; reactions are grouped by the subsystem or pathway that their identifiers have in BiGG, VMH, KEGG or MetaCyc, so a group may be only a fragment of its pathway.
The model names genes by KEGG entries, such as caer:CSV91_07405. These are probably homologs, not this organism's own genes.

- (2S,4R)-2-amino-4-hydroxypentanedioate + 2-Oxoglutarate <-> (2R)-2-hydroxy-4-oxopentanedioate + L-Glutamate in the cytosol. L-erythro-4-Hydroxyglutamate:2-oxoglutarate aminotransferase (EC 2.6.1.1, 2.6.1.23), encoded by caer:CSV91_07405 or thq:T2812B_07765.
- Acetyl-CoA + L-Glutamate -> CoA + N-Acetyl-L-glutamate + H+ in the cytosol. Amino-Acid N-Acetyltransferase (EC 2.3.1.1), encoded by rge:RGE_12990 or caer:CSV91_05640 or vbc:C5Q97_11410.
- N-Acetylornithine + L-Glutamate <-> Ornithine + N-Acetyl-L-glutamate in the cytosol. 2-N-acetyl-L-ornithine:L-glutamate N-acetyltransferase (EC 2.3.1.35), encoded by caer:CSV91_05640.
- Ornithine + Carbamoylphosphate -> Phosphate + H+ + Citrulline in the cytosol. Carbamoyl-phosphate:L-ornithine carbamoyltransferase (EC 2.1.3.3), encoded by shi:Shel_00840.
- ATP + N-Acetyl-L-glutamate <-> ADP + n-acetylglutamyl-phosphate in the cytosol. ACETYLGLUTKIN-RXN (EC 2.7.2.8), encoded by caer:CSV91_05635.
- n-acetylglutamyl-phosphate + NADPH + H+ <-> 2-Acetamido-5-oxopentanoate + NADP + Phosphate in the cytosol. N-Acetyl-G-Glutamyl-Phosphate Reductase, Irreversible, Mitochondrial (EC 1.2.1.38), encoded by caer:CSV91_05645.
- 2-Oxoglutarate + N-Acetylornithine <-> L-Glutamate + 2-Acetamido-5-oxopentanoate in the cytosol. 2-N-acetyl-L-ornithine:2-oxoglutarate 5-aminotransferase (EC 2.6.1.11), encoded by caer:CSV91_05630.
- ATP + L-Glutamate <-> ADP + L-Glutamyl 5-phosphate in the cytosol. ATP-L-glutamate 5-phosphotransferase (EC 2.7.2.11), encoded by caer:CSV91_03990.
- L-Glutamyl 5-phosphate + NADPH + H+ -> L-Glutamate5-semialdehyde + NADP + Phosphate in the cytosol. Glutamate-5-Semialdehyde Dehydrogenase, Glyoxysome (EC 1.2.1.41), encoded by caer:CSV91_03980.
- gamma-Glutamyl-GABA + H2O <-> GABA + L-Glutamate in the cytosol. 4-(Glutamylamino)butanoate amidohydrolase (EC 3.5.1.94), encoded by oce:GU3_14520.
- L-Arginine + H2O -> Citrulline + NH3 in the cytosol. ARGININE-DEIMINASE-RXN (EC 3.5.3.6), encoded by caer:CSV91_01460 or amic:Ami3637_09000.
- L-Proline + NADP <-> 1-Pyrroline-5-carboxylate + NADPH + 2 H+ in the cytosol. 1-pyrroline-5-carboxylate reductase (EC 1.5.1.2), encoded by caer:CSV91_09155 or tphg:FUT81_06700.
- NAD + L-Proline <-> NADH + 2 H+ + 1-Pyrroline-5-carboxylate in the cytosol. 1-pyrroline-5-carboxylate reductase (EC 1.5.1.2), encoded by caer:CSV91_09155 or tphg:FUT81_06700.
- trans-4-Hydroxy-L-proline + NAD <-> 3-Hydroxy-L-1-pyrroline-5-carboxylate + NADH + 2 H+ in the cytosol. HPROa (EC 1.5.1.2), encoded by caer:CSV91_09155 or tphg:FUT81_06700.
- NADP + trans-4-Hydroxy-L-proline <-> NADPH + 2 H+ + 3-Hydroxy-L-1-pyrroline-5-carboxylate in the cytosol. L-hydroxyproline dehydrogenase (NADP) (EC 1.5.1.2), encoded by caer:CSV91_09155 or tphg:FUT81_06700.
- 4-Guanidinobutanamide + H2O -> 4-Guanidinobutanoate + NH3 in the cytosol. 4-Guanidinobutanamide amidohydrolase (EC 3.5.1.4), encoded by lagg:B0E33_10030 or vei:Veis_0353.
- L-Proline -> D-Proline in the cytosol. Proline Racemase (EC 5.1.1.4), encoded by apra:G3A50_21160 or hdi:HDIA_0807.